Cardiolipin Biosynthesis CL(20:5(5Z,8Z,11Z,14Z,17Z)/18:0/16:0/18:4(6Z,9Z,12Z,15Z)) (SMP0319030)

Organism: Mus musculus
Category: Metabolite Pathway / Metabolic

Description
Cardiolipin (CL) is an important component of the inner mitochondrial membrane where it constitutes about 20% of the total lipid composition. It is essential for the optimal function of numerous enzymes that are involved in mitochondrial energy metabolism (Wikipedia). Cardiolipin biosynthesis occurs mainly in the mitochondria, but there also exists an alternative synthesis route for CDP-diacylglycerol that takes place in the endoplasmic reticulum. This second route may supplement this pathway. All membrane-localized enzymes are coloured dark green in the image. First, dihydroxyacetone phosphate (or glycerone phosphate) from glycolysis is used by the cytosolic enzyme glycerol-3-phosphate dehydrogenase [NAD(+)] to synthesize sn-glycerol 3-phosphate. Second, the mitochondrial outer membrane enzyme glycerol-3-phosphate acyltransferase esterifies an acyl-group to the sn-1 position of sn-glycerol 3-phosphate to form 1-acyl-sn-glycerol 3-phosphate (lysophosphatidic acid or LPA). Third, the enzyme 1-acyl-sn-glycerol-3-phosphate acyltransferase converts LPA into phosphatidic acid (PA or 1,2-diacyl-sn-glycerol 3-phosphate) by esterifying an acyl-group to the sn-2 position of the glycerol backbone. PA is then transferred to the inner mitochondrial membrane to continue cardiolipin synthesis. Fourth, magnesium-dependent phosphatidate cytidylyltransferase catalyzes the conversion of PA into CDP-diacylglycerol. Fifth, CDP-diacylglycerol--glycerol-3-phosphate 3-phosphatidyltransferase synthesizes phosphatidylglycerophosphate (PGP). Sixth, phosphatidylglycerophosphatase and protein-tyrosine phosphatase dephosphorylates PGP to form phosphatidylglycerol (PG). Last, cardiolipin synthase catalyzes the synthesis of cardiolipin by transferring a phosphatidyl group from a second CDP-diacylglycerol to PG. It requires a divalent metal cation cofactor.

Proteins
Glycerol-3-phosphate dehydrogenase [NAD(+)], cytoplasmic (Gpd1, P13707); Glycerol-3-phosphate dehydrogenase [NAD(+)], cytoplasmic (Gpd1, Q5DTS5); 1-Acyl-sn-glycerol-3-phosphate acyltransferase epsilon (Agpat5, Q9D1E8); 1-acyl-sn-glycerol-3-phosphate acyltransferase epsilon (Agpat5, Q8CGN6); Phosphatidate cytidylyltransferase 2 (Cds2, Q99L43); Phosphatidate cytidylyltransferase 2 (Cds2, Q6NSU1); CDP-diacylglycerol--glycerol-3-phosphate 3-phosphatidyltransferase, mitochondrial (Pgs1, Q8BHF7); CDP-diacylglycerol--glycerol-3-phosphate 3-phosphatidyltransferase, mitochondrial (Pgs1, Q8R4R7); Phosphatidylglycerophosphatase and protein-tyrosine phosphatase 1 (Ptpmt1, Q66GT5); Phosphatidylglycerophosphatase and protein-tyrosine phosphatase 1 (Ptpmt1, Q9D622); Glycerol-3-phosphate acyltransferase; Cardiolipin synthase

Genes in the diagram
Gpam, Crls1

Metabolites
Coenzyme A; Cytidine monophosphate; Cytidine triphosphate; Dihydroxyacetone phosphate; Eicosapentaenoyl-CoA; Glycerol 3-phosphate; Hydrogen Ion; LysoPA(20:5(5Z,8Z,11Z,14Z,17Z)/0:0); NAD; NADH; PA(20:5(5Z,8Z,11Z,14Z,17Z)/18:0); PG(16:0/16:0); Phosphate; Pyrophosphate; Stearoyl-CoA; Water

Reactions among these elements
1. Dihydroxyacetone phosphate + NADH => Glycerol 3-phosphate + NAD; catalyst: Glycerol-3-phosphate dehydrogenase [NAD(+)], cytoplasmic (Gpd1)
2. Eicosapentaenoyl-CoA + Glycerol 3-phosphate => Coenzyme A + LysoPA(20:5(5Z,8Z,11Z,14Z,17Z)/0:0); catalyst: Glycerol-3-phosphate acyltransferase (Gpam)

References
PMID 3027100, PMID 3755721, PMID 3015943, PMID 1721057, PMID 16682971, PMID 16141072